allOutput (diCenzo-GC/S_meliloti_pSymA_swapping): Carbon fixation in photosynthetic organisms
Organism: an organism or community that the file does not name
5 reactions and 13 genes.
The model file names no subsystems; reactions are grouped by the subsystem or pathway that their identifiers have in BiGG, VMH, KEGG or MetaCyc, so a group may be only a fragment of its pathway.

- H+ + Phosphate + D-fructose-6-phosphate => H2O + D-Erythrose4-phosphate + Acetylphosphate in the cytosol. D-Fructose-6-phosphate D-erythrose-4-phosphate-lyase (EC 4.1.2.22), encoded by (Annotated_BL225C.CDS.10348) or (Annotated_BL225C.CDS.11287).
- D-fructose-6-phosphate + Glyceraldehyde3-phosphate <=> D-Erythrose4-phosphate + D-Xylulose5-phosphate in the cytosol. D-Fructose 6-phosphate:D-glyceraldehyde-3-phosphate glycolaldehyde (EC 2.2.1.1), encoded by (Annotated_BL225C.CDS.9727 or Annotated_BL225C.CDS.13179 or Annotated_BL225C.CDS.9530) or Annotated_BL225C.CDS.8584 or Annotated_BL225C.CDS.8585.
- Sedoheptulose 1,7-bisphosphate <=> Glycerone-phosphate + D-Erythrose4-phosphate in the cytosol. Sedoheptulose 1,7-bisphosphate D-glyceraldehyde-3-phosphate-lyase (EC 4.1.2.-, 4.1.2.13), encoded by (Annotated_BL225C.CDS.12532 or Annotated_BL225C.CDS.13180) or Annotated_BL225C.CDS.9731.
- ATP + D-Ribulose5-phosphate <=> ADP + D-Ribulose 1,5-bisphosphate in the cytosol. ATP:D-ribulose-5-phosphate 1-phosphotransferase (EC 2.7.1.19), encoded by Annotated_BL225C.CDS.13178.
- H2O + CO2 + D-Ribulose 1,5-bisphosphate <=> 2 H+ + 2 3-Phosphoglycerate in the cytosol. D-Ribulose 1,5-bisphosphate carboxy-lyase (dimerizing) (EC 4.1.1.39), encoded by Annotated_BL225C.CDS.13182 or Annotated_BL225C.CDS.13181.